Path2Models BMID000000141599: Cyanoamino acid metabolism
Organism: Ailuropoda melanoleuca
10 reactions and 9 genes.
The model assigns no subsystems; reactions are grouped by the KEGG pathway of their KEGG reaction, so a group may be only a fragment of its pathway. Arrows are two-way because the pipeline did not curate directions.

1. 5,10-Methylenetetrahydrofolate:glycine hydroxymethyltransferase (MNXR2619_i), EC 2.1.2.1
   (6R)-5,10-methylenetetrahydrofolate + H2O + glycine ⇌ L-serine + (6S)-5,6,7,8-tetrahydrofolate  (intracellular)
   Genes: SHMT1 or SHMT2 or AMT

2. (5-Glutamyl)-peptide:amino-acid 5-glutamyltransferase (MNXR41383_i), EC 2.3.2.2
   H2O + gamma-Glutamyl-beta-cyanoalanine ⇌ H(+) + 3-cyano-L-alaninate + L-glutamate  (intracellular)
   Genes: GGT7 or GGT5 or LOC100477414 or GGT6

3. gamma-Glutamyl-beta-aminopropiononitrile amidohydrolase (MNXR59575_i), EC 2.3.2.2
   H2O + gamma-glutamyl-beta-aminopropiononitrile ⇌ β-aminopropionitrile + L-glutamate  (intracellular)
   Genes: GGT7 or GGT5 or LOC100477414 or GGT6

4. RXN-5341.c (MNXR22682_i), EC 3.2.1.21
   H2O + linamarin ⇌ beta-D-glucose + 2-hydroxy-2-methylpropanenitrile  (intracellular)
   Genes: LOC100472495

5. RXN-9674.c (MNXR23958_i), EC 3.2.1.21
   beta-D-glucose + (2R)-2-hydroxy-2-methylbutanenitrile ⇌ lotaustralin + H2O  (intracellular)
   Genes: LOC100472495

6. RXN-9588.c (MNXR12066_i), EC 3.2.1.-, 3.2.1.21
   H2O + dhurrin ⇌ beta-D-glucose + (S)-4-hydroxymandelonitrile  (intracellular)
   Genes: LOC100472495

7. amygdalin beta-glucosidase (MNXR8496_i), EC 3.2.1.117, 3.2.1.21
   H2O + (R)-amygdalin ⇌ (R)-prunasin + D-glucopyranose  (intracellular)
   Genes: LOC100472495

8. (R)-Prunasin beta-D-glucohydrolase (MNXR8497_i), EC 3.2.1.118, 3.2.1.21
   H2O + (R)-prunasin ⇌ mandelonitrile + D-glucopyranose  (intracellular)
   Genes: LOC100472495

9. L-aspartate:ammonia ligase (AMP-forming) (MNXR844_i), EC 6.3.1.1, 6.3.5.4
   H(+) + diphosphate(3-) + AMP + L-asparagine zwitterion ⇌ NH4(+) + ATP + L-aspartate(1-)  (intracellular)
   Genes: ASNS

10. L-Asparagine amidohydrolase (MNXR842_i), EC 3.5.1.1, 3.5.1.38, 3.5.5.4
   NH4(+) + L-aspartate(1-) ⇌ L-asparagine zwitterion + H2O  (intracellular)
   Genes: ASNS